# Biosynthesis of cofactors - Sphingomonas sp. J315
KEGG pathway spjn01240
Organism: Sphingomonas sp. J315 (Prokaryotes > Bacteria > Alphaproteobacteria > Sphingomonas)
Projected from a reference pathway through KEGG orthologs, so not all of it need apply to this organism.
Only part of this genome's gene assignments is listed here.
Class: Pathway map

## Adenine ribonucleotide biosynthesis, IMP => ADP,ATP (module M00049, complete in this genome)
1. IMP => N6-(1,2-Dicarboxyethyl)-AMP. Reaction R01135.
2. N6-(1,2-Dicarboxyethyl)-AMP => AMP. N6-(1,2-Dicarboxyethyl)-AMP <=> Fumarate + AMP (R01083, EC 4.3.2.2). Catalysed by adenylosuccinate lyase: purB (LRS08_03490).
3. AMP => ADP. Reaction R00127 or R00333.
4. ADP => ATP. ATP + NDP <=> ADP + Nucleoside triphosphate (R00331, EC 2.7.4.6). Catalysed by nucleoside-diphosphate kinase: ndk (LRS08_13915).

## Further reactions
* L-Glutamate => L-Glutamyl-tRNA(Glu). tRNA(Glu) + L-Glutamate + ATP <=> L-Glutamyl-tRNA(Glu) + Diphosphate + AMP (R05578, EC 6.1.1.17). Catalysed by glutamyl-tRNA synthetase: gltX (LRS08_08475), gltX (LRS08_13665).
* 5-Aminolevulinate => Porphobilinogen. 2 5-Aminolevulinate <=> Porphobilinogen + 2 H2O (R00036, EC 4.2.1.24). Catalysed by porphobilinogen synthase: hemB (LRS08_17675).
* Malonyl-[acp] methyl ester => 3-Ketoglutaryl-[acp] methyl ester. Malonyl-[acp] methyl ester + Malonyl-[acyl-carrier protein] <=> 3-Ketoglutaryl-[acp] methyl ester + CO2 + Acyl-carrier protein (R10115, EC 2.3.1.179). Catalysed by 3-oxoacyl-[acyl-carrier-protein] synthase II: fabF (LRS08_00350).
* Enoylglutaryl-[acp] methyl ester => Glutaryl-[acp] methyl ester. Enoylglutaryl-[acp] methyl ester + NADPH + H+ <=> Glutaryl-[acp] methyl ester + NADP+ (R10118, EC 1.3.1.10). Catalysed by enoyl-[acyl-carrier protein] reductase I: fabI (LRS08_07335).
* Glutaryl-[acp] methyl ester => 3-Ketopimeloyl-[acp] methyl ester. Glutaryl-[acp] methyl ester + Malonyl-[acyl-carrier protein] <=> 3-Ketopimeloyl-[acp] methyl ester + CO2 + Acyl-carrier protein (R10119, EC 2.3.1.179). Catalysed by 3-oxoacyl-[acyl-carrier-protein] synthase II: fabF.
* Enoylpimeloyl-[acp] methyl ester => Pimeloyl-[acyl-carrier protein] methyl ester. Enoylpimeloyl-[acp] methyl ester + NADPH + H+ <=> Pimeloyl-[acyl-carrier protein] methyl ester + NADP+ (R10122, EC 1.3.1.10). Catalysed by enoyl-[acyl-carrier protein] reductase I: fabI.
* GTP => 2,5-Diamino-6-(5-phospho-D-ribosylamino)pyrimidin-4(3H)-one. GTP + 4 H2O <=> Formate + 2,5-Diamino-6-(5-phospho-D-ribosylamino)pyrimidin-4(3H)-one + 2 Orthophosphate (R00425, EC 3.5.4.25). Catalysed by 3,4-dihydroxy 2-butanone 4-phosphate synthase / GTP cyclohydrolase II: ribB (LRS08_08500).
* D-Ribulose 5-phosphate => L-3,4-Dihydroxybutan-2-one 4-phosphate. D-Ribulose 5-phosphate <=> L-3,4-Dihydroxybutan-2-one 4-phosphate + Formate (R07281, EC 4.1.99.12). Catalysed by 3,4-dihydroxy 2-butanone 4-phosphate synthase / GTP cyclohydrolase II: ribB.
* Glycine => 5-Aminolevulinate. Succinyl-CoA + Glycine <=> 5-Aminolevulinate + CoA + CO2 (R00830, EC 2.3.1.37). Catalysed by 5-aminolevulinate synthase: hemA (LRS08_07480).
* L-Glutamine => Carbamoyl phosphate. 2 ATP + L-Glutamine + HCO3- + H2O <=> 2 ADP + Orthophosphate + L-Glutamate + Carbamoyl phosphate (R00575, EC 6.3.5.5). Catalysed by carbamoyl-phosphate synthase large subunit: carB (LRS08_19525).
* Orotate + 5-Phospho-alpha-D-ribose 1-diphosphate => Orotidine 5'-phosphate. Orotidine 5'-phosphate + Diphosphate <=> Orotate + 5-Phospho-alpha-D-ribose 1-diphosphate (R01870, EC 2.4.2.10). Catalysed by orotate phosphoribosyltransferase: pyrE (LRS08_10105).
* Iminoaspartate => Quinolinate. Quinolinate + 2 H2O + Orthophosphate <=> Iminoaspartate + Glycerone phosphate (R04292, EC 2.5.1.72). Catalysed by quinolinate synthase: nadA (LRS08_00705).
* Molybdopterin => Adenylated molybdopterin. ATP + Molybdopterin <=> Diphosphate + Adenylated molybdopterin (R09726, EC 2.7.7.75). Catalysed by molybdopterin adenylyltransferase: moaB (LRS08_00215).
* UDP <=> UTP. ATP + UDP <=> ADP + UTP (R00156, EC 2.7.4.6). Catalysed by nucleoside-diphosphate kinase: ndk.
* CTP <=> CDP. ATP + CDP <=> ADP + CTP (R00570, EC 2.7.4.6). Catalysed by nucleoside-diphosphate kinase: ndk.
* L-Methionine => S-Adenosyl-L-methionine. Orthophosphate + Diphosphate + S-Adenosyl-L-methionine <=> ATP + L-Methionine + H2O (R00177, EC 2.5.1.6). Catalysed by S-adenosylmethionine synthetase: metK (LRS08_11170).

## Modules complete in this genome
* Adenine ribonucleotide biosynthesis, IMP => ADP,ATP (M00049)
